One subsystem of AGORA2 Acinetobacter pittii D499, a genome-scale metabolic model of Acinetobacter pittii D499, version 2.01: 4 reactions and 2 genes.

reaction | equation | compartment | EC | gene rule | PMID
GD1b synthase | CMP-N-acetyl-beta-neuraminate(2-) + ganglioside GM1 <-> CMP + GD1b + H+ | cytosol | - | WP_002116125.1 or KOO_RS0104155 | -
GD2 synthase | N-Acetyl-D-galactosaminyl-1,4-beta-N-acetylneuraminyl-2,3-alpha-D- galactosyl-1,4-beta-D-glucosylceramide + CMP-N-acetyl-beta-neuraminate(2-) <-> CMP + GD2 + H+ | cytosol | - | KOO_RS0104155 or WP_002116125.1 | -
GQ1 synthase | CMP-N-acetyl-beta-neuraminate(2-) + GT1a <-> CMP + GQ1 + H+ | cytosol | - | KOO_RS0104155 or WP_002116125.1 | -
GT1b synthase | CMP-N-acetyl-beta-neuraminate(2-) + N-acetylneuraminosyl-D-galactosyl-N-acetyl-D-galactosaminyl-(N-acetylneuraminosyl)-D-galactosyl-D-glucosylceramide dianion <-> CMP + GT1b + H+ | cytosol | - | WP_002116125.1 or KOO_RS0104155 | -

Subsystem: O-glycan degradation